Anaeromyxobacter dehalogenans 2CP-C SEED model (ModelSEED/ProjectNotebooks): Exchange and demand reactions
Organism: Anaeromyxobacter dehalogenans
83 reactions.

Boundary reactions, extracellular, both ways: (CH3)3N; BIOT; L-Methionine S-oxide; Phenylpropanoate; Urea; Thiamin; Na+; met-L-ala-L; L-Isoleucine; HYXN; Maltose; Ca2+; Vitamin B12r; H2O; ala-L-glu-L; D-Glucose; chromate; gly-asp-L; (CH3)3NO; Gly-Cys; Fumarate; Myristic acid; gly-pro-L; L-Lactate; L-Methionine; Sulfate; Succinate; D-Fructose; Amylotriose; Gly-Phe; Uracil; Vitamin B12; L-Valine; Phosphate; Gly-Tyr; Nitrite; NH3; D-Methionine; L-Lysine; Fe2+; Mn2+; Gly-Met; Mg; D-Mannose; ala-L-Thr-L; ocdca; Citrate; Taurine; H+; Zn2+; Gly-Leu; Co2+; Gly-Gln; L-Leucine; L-Proline; Ala-Leu; O2; Cu2+; Palmitate; Cd2+; Molybdate; Cbl; Hg2+; CO2; L-alanylglycine; K+; L-methionine R-oxide; Ala-His; Glycerol-3-phosphate; Spermidine; Cl-; ala-L-asp-L; gly-glu-L; L-Malate; Maltohexaose; gly-asn-L; fe3; L-Arabinose; Nitrate; Pb; Cys-Gly; Ala-Gln.

Boundary reactions, cytosol, both ways: Biomass.